One subsystem of KBase model GCF_000284035.1, a genome-scale metabolic model of Nocardia cyriacigeorgica GUH-2: 37 reactions and 75 genes.
The model file names no subsystems; reactions are grouped by the subsystem or pathway that their identifiers have in BiGG, VMH, KEGG or MetaCyc, so a group may be only a fragment of its pathway.

- NADPH + 2 H+ + But-2-enoyl-[acyl-carrier protein] → NADP + Butyryl-ACP in the cytosol. Butyryl-[acyl-carrier protein]:malonyl-CoA C-acyltransferase(decarboxylating, oxoacyl- and enoyl-reducing and thioester-hydrolysing) (EC 1.3.1.10), encoded by NOCYR_RS12210 and NOCYR_RS19120 and NOCYR_RS18315.
- Butyryl-ACP + Malonyl-acyl-carrierprotein- → CO2 + 3-Oxohexanoyl-[acp] + ACP in the cytosol. butyryl-[acyl-carrier protein]:malonyl-[acyl-carrier-protein] C-acyltransferase (decarboxylating) (EC 2.3.1.179, 2.3.1.180, 2.3.1.41), encoded by NOCYR_RS26900 and NOCYR_RS10580 and NOCYR_RS08395 and NOCYR_RS20610 and NOCYR_RS20615 and NOCYR_RS11805 and NOCYR_RS11800 and NOCYR_RS25530 and NOCYR_RS26215 and NOCYR_RS08200 and NOCYR_RS20600 and NOCYR_RS25810 and NOCYR_RS20620.
- NADP + D-3-Hydroxyhexanoyl-[acp] ⇌ NADPH + 3-Oxohexanoyl-[acp] in the cytosol. (3R)-3-Hydroxyhexanoyl-[acyl-carrier-protein]:NADP+ oxidoreductase (EC 1.1.1.100, 2.3.1.85, 2.3.1.86), encoded by NOCYR_RS01150 and NOCYR_RS12115 and NOCYR_RS15405 and NOCYR_RS10215 and NOCYR_RS13115 and NOCYR_RS11555 and NOCYR_RS21925 and NOCYR_RS14985 and NOCYR_RS20590 and NOCYR_RS14680 and NOCYR_RS13045 and NOCYR_RS08100 and NOCYR_RS12745 and NOCYR_RS02610 and NOCYR_RS10240 and NOCYR_RS08580 and NOCYR_RS12090 and NOCYR_RS12270 and NOCYR_RS12275 and NOCYR_RS15090 and NOCYR_RS16250 and NOCYR_RS11420 and NOCYR_RS10220 and NOCYR_RS09895 and NOCYR_RS26615.
- CoA + H+ + hexadecanoyl-acp ⇌ Palmitoyl-CoA + ACP in the cytosol. [Acyl-carrier-protein] acetyltransferase, encoded by NOCYR_RS27410 and NOCYR_RS20575 and NOCYR_RS08385 and NOCYR_RS08535.
- H+ + Malonyl-CoA + ACP ⇌ CoA + Malonyl-acyl-carrierprotein- in the cytosol. Malonyl-CoA:[acyl-carrier-protein] S-malonyltransferase (EC 2.3.1.39, 2.3.1.85, 2.3.1.86), encoded by NOCYR_RS27410 and NOCYR_RS20575 and NOCYR_RS08385 and NOCYR_RS08535.
- H+ + Hexanoyl-ACP + Malonyl-acyl-carrierprotein- → CO2 + 3-oxooctanoyl-acp + ACP in the cytosol. hexanoyl-[acyl-carrier protein]:malonyl-[acyl-carrier-protein] C-acyltransferase (decarboxylating) (EC 2.3.1.179, 2.3.1.180, 2.3.1.41), encoded by NOCYR_RS26900 and NOCYR_RS10580 and NOCYR_RS08395 and NOCYR_RS20610 and NOCYR_RS20615 and NOCYR_RS11805 and NOCYR_RS11800 and NOCYR_RS25530 and NOCYR_RS26215 and NOCYR_RS08200 and NOCYR_RS20600 and NOCYR_RS25810 and NOCYR_RS20620.
- NADP + (R)-3-Hydroxyoctanoyl-[acyl-carrier protein] ⇌ NADPH + H+ + 3-oxooctanoyl-acp in the cytosol. (3R)-3-Hydroxyoctanoyl-[acyl-carrier-protein]:NADP+ oxidoreductase (EC 1.1.1.100, 2.3.1.85, 2.3.1.86), encoded by NOCYR_RS01150 and NOCYR_RS12115 and NOCYR_RS15405 and NOCYR_RS10215 and NOCYR_RS13115 and NOCYR_RS11555 and NOCYR_RS21925 and NOCYR_RS14985 and NOCYR_RS20590 and NOCYR_RS14680 and NOCYR_RS13045 and NOCYR_RS08100 and NOCYR_RS12745 and NOCYR_RS02610 and NOCYR_RS10240 and NOCYR_RS08580 and NOCYR_RS12090 and NOCYR_RS12270 and NOCYR_RS12275 and NOCYR_RS15090 and NOCYR_RS11420 and NOCYR_RS16250 and NOCYR_RS10220 and NOCYR_RS09895 and NOCYR_RS26615.
- Acetyl-CoA + ACP ⇌ CoA + Acetyl-ACP in the cytosol. acetyl-CoA:[acyl-carrier-protein] S-acetyltransferase (EC 2.3.1.179, 2.3.1.180, 2.3.1.38), encoded by NOCYR_RS26900 and NOCYR_RS10580 and NOCYR_RS08395 and NOCYR_RS20610 and NOCYR_RS20615 and NOCYR_RS25810 and NOCYR_RS11805 and NOCYR_RS20600 and NOCYR_RS25530 and NOCYR_RS26215 and NOCYR_RS08200 and NOCYR_RS11800 and NOCYR_RS20620.
- Malonyl-acyl-carrierprotein- + Acetyl-ACP → CO2 + Acetoacetyl-ACP + ACP in the cytosol. Acyl-[acyl-carrier-protein]:malonyl-[acyl-carrier-protein] C-acyltransferase (decarboxylating) (EC 2.3.1.179, 2.3.1.180, 2.3.1.41), encoded by NOCYR_RS26900 and NOCYR_RS10580 and NOCYR_RS08395 and NOCYR_RS20610 and NOCYR_RS20615 and NOCYR_RS11805 and NOCYR_RS11800 and NOCYR_RS25530 and NOCYR_RS26215 and NOCYR_RS08200 and NOCYR_RS20600 and NOCYR_RS25810 and NOCYR_RS20620.
- NADP + (R)-3-Hydroxybutanoyl-[acyl-carrier protein] ⇌ NADPH + Acetoacetyl-ACP in the cytosol. (3R)-3-Hydroxybutanoyl-[acyl-carrier protein]:NADP+ oxidoreductase (EC 1.1.1.100, 2.3.1.85, 2.3.1.86), encoded by NOCYR_RS01150 and NOCYR_RS12115 and NOCYR_RS15405 and NOCYR_RS10215 and NOCYR_RS13115 and NOCYR_RS11555 and NOCYR_RS21925 and NOCYR_RS14985 and NOCYR_RS20590 and NOCYR_RS14680 and NOCYR_RS13045 and NOCYR_RS08100 and NOCYR_RS12745 and NOCYR_RS02610 and NOCYR_RS10240 and NOCYR_RS08580 and NOCYR_RS12090 and NOCYR_RS26615 and NOCYR_RS12270 and NOCYR_RS12275 and NOCYR_RS15090 and NOCYR_RS11420 and NOCYR_RS16250 and NOCYR_RS10220 and NOCYR_RS09895.
- H2O + 2 NADP + CO2 + Myristoyl-ACP + ACP → 2 NADPH + 2 H+ + Dodecanoyl-ACP + Malonyl-acyl-carrierprotein- in the cytosol. fatty-acyl-ACP synthase (n-C14:0ACP), mitochondrial, no gene assigned.
- Dodecanoyl-ACP + Malonyl-acyl-carrierprotein- → CO2 + 3-oxotetradecanoyl-acp + ACP in the cytosol. dodecanoyl-[acyl-carrier-protein]:malonyl-[acyl-carrier-protein] C-acyltransferase (decarboxylating) (EC 2.3.1.179, 2.3.1.180, 2.3.1.41), encoded by NOCYR_RS26900 and NOCYR_RS10580 and NOCYR_RS08395 and NOCYR_RS20610 and NOCYR_RS25810 and NOCYR_RS20615 and NOCYR_RS11805 and NOCYR_RS20600 and NOCYR_RS25530 and NOCYR_RS26215 and NOCYR_RS08200 and NOCYR_RS11800 and NOCYR_RS20620.
- NADP + HMA ⇌ NADPH + 3-oxotetradecanoyl-acp in the cytosol. (3R)-3-Hydroxytetradecanoyl-[acyl-carrier-protein]:NADP+ oxidoreductase (EC 1.1.1.100, 2.3.1.85, 2.3.1.86), encoded by NOCYR_RS01150 and NOCYR_RS12115 and NOCYR_RS15405 and NOCYR_RS10215 and NOCYR_RS13115 and NOCYR_RS11555 and NOCYR_RS21925 and NOCYR_RS14985 and NOCYR_RS20590 and NOCYR_RS14680 and NOCYR_RS13045 and NOCYR_RS08100 and NOCYR_RS12745 and NOCYR_RS02610 and NOCYR_RS10240 and NOCYR_RS08580 and NOCYR_RS12090 and NOCYR_RS12270 and NOCYR_RS12275 and NOCYR_RS15090 and NOCYR_RS16250 and NOCYR_RS11420 and NOCYR_RS10220 and NOCYR_RS09895 and NOCYR_RS26615.
- Decanoyl-ACP + Malonyl-acyl-carrierprotein- → CO2 + 3-oxododecanoyl-acp + ACP in the cytosol. Decanoyl-[acyl-carrier protein]:malonyl-[acyl-carrier-protein] C-acyltransferase (decarboxylating) (EC 2.3.1.179, 2.3.1.180, 2.3.1.41), encoded by NOCYR_RS26900 and NOCYR_RS10580 and NOCYR_RS08395 and NOCYR_RS20610 and NOCYR_RS25810 and NOCYR_RS20615 and NOCYR_RS11805 and NOCYR_RS20600 and NOCYR_RS25530 and NOCYR_RS26215 and NOCYR_RS08200 and NOCYR_RS11800 and NOCYR_RS20620.
- NADP + D-3-Hydroxydodecanoyl-[acp] ⇌ NADPH + 3-oxododecanoyl-acp in the cytosol. (3R)-3-Hydroxydodecanoyl-[acyl-carrier-protein]:NADP+ oxidoreductase (EC 1.1.1.100, 2.3.1.85, 2.3.1.86), encoded by NOCYR_RS01150 and NOCYR_RS12115 and NOCYR_RS15405 and NOCYR_RS10215 and NOCYR_RS13115 and NOCYR_RS11555 and NOCYR_RS21925 and NOCYR_RS14985 and NOCYR_RS20590 and NOCYR_RS14680 and NOCYR_RS13045 and NOCYR_RS08100 and NOCYR_RS12745 and NOCYR_RS02610 and NOCYR_RS10240 and NOCYR_RS08580 and NOCYR_RS12090 and NOCYR_RS12270 and NOCYR_RS12275 and NOCYR_RS15090 and NOCYR_RS16250 and NOCYR_RS11420 and NOCYR_RS10220 and NOCYR_RS09895 and NOCYR_RS26615.
- Myristoyl-ACP + Malonyl-acyl-carrierprotein- → CO2 + 3-oxohexadecanoyl-acp + ACP in the cytosol. Tetradecanoyl-[acyl-carrier protein]:malonyl-[acyl-carrier-protein] C-acyltransferase (decarboxylating) (EC 2.3.1.179, 2.3.1.180, 2.3.1.41), encoded by NOCYR_RS26900 and NOCYR_RS10580 and NOCYR_RS08395 and NOCYR_RS20610 and NOCYR_RS20615 and NOCYR_RS11805 and NOCYR_RS11800 and NOCYR_RS25530 and NOCYR_RS26215 and NOCYR_RS08200 and NOCYR_RS20600 and NOCYR_RS25810 and NOCYR_RS20620.
- NADP + R-3-hydroxypalmitoyl-acyl-carrierprotein- ⇌ NADPH + 3-oxohexadecanoyl-acp in the cytosol. (3R)-3-Hydroxypalmitoyl-[acyl-carrier-protein]:NADP+ oxidoreductase (EC 1.1.1.100, 2.3.1.85, 2.3.1.86), encoded by NOCYR_RS01150 and NOCYR_RS12115 and NOCYR_RS15405 and NOCYR_RS10215 and NOCYR_RS13115 and NOCYR_RS11555 and NOCYR_RS21925 and NOCYR_RS14985 and NOCYR_RS20590 and NOCYR_RS14680 and NOCYR_RS13045 and NOCYR_RS08100 and NOCYR_RS12745 and NOCYR_RS02610 and NOCYR_RS10240 and NOCYR_RS08580 and NOCYR_RS12090 and NOCYR_RS12270 and NOCYR_RS12275 and NOCYR_RS15090 and NOCYR_RS16250 and NOCYR_RS11420 and NOCYR_RS10220 and NOCYR_RS09895 and NOCYR_RS26615.
- Octanoyl-ACP + Malonyl-acyl-carrierprotein- → CO2 + 3-oxodecanoyl-acp + ACP in the cytosol. Octanoyl-[acyl-carrier protein]:malonyl-[acyl-carrier-protein] C-acyltransferase (decarboxylating) (EC 2.3.1.179, 2.3.1.180, 2.3.1.41), encoded by NOCYR_RS26900 and NOCYR_RS10580 and NOCYR_RS08395 and NOCYR_RS20610 and NOCYR_RS20615 and NOCYR_RS11805 and NOCYR_RS11800 and NOCYR_RS25530 and NOCYR_RS26215 and NOCYR_RS08200 and NOCYR_RS20600 and NOCYR_RS25810 and NOCYR_RS20620.
- NADP + (R)-3-Hydroxydecanoyl-[acyl-carrier protein] ⇌ NADPH + H+ + 3-oxodecanoyl-acp in the cytosol. (3R)-3-Hydroxydecanoyl-[acyl-carrier-protein]:NADP+ oxidoreductase (EC 1.1.1.100, 2.3.1.85, 2.3.1.86), encoded by NOCYR_RS01150 and NOCYR_RS12115 and NOCYR_RS15405 and NOCYR_RS10215 and NOCYR_RS13115 and NOCYR_RS11555 and NOCYR_RS21925 and NOCYR_RS14985 and NOCYR_RS20590 and NOCYR_RS14680 and NOCYR_RS13045 and NOCYR_RS08100 and NOCYR_RS12745 and NOCYR_RS02610 and NOCYR_RS10240 and NOCYR_RS08580 and NOCYR_RS12090 and NOCYR_RS12270 and NOCYR_RS12275 and NOCYR_RS15090 and NOCYR_RS11420 and NOCYR_RS16250 and NOCYR_RS10220 and NOCYR_RS09895 and NOCYR_RS26615.
- ATP + H2CO3 + Holo-[carboxylase] ⇌ ADP + Phosphate + H+ + Carboxybiotin-carboxyl-carrier protein in the cytosol. biotin-carboxyl-carrier-protein:carbon-dioxide ligase (ADP-forming) (EC 6.3.4.14), encoded by NOCYR_RS05310 and NOCYR_RS11365.
- NADH + 2 H+ + (2E)-Dodecenoyl-[acp] → NAD + Dodecanoyl-ACP in the cytosol. Dodecanoyl-[acyl-carrier protein]:malonyl-CoA C-acyltransferase(decarboxylating, oxoacyl- and enoyl-reducing) (EC 1.3.1.9, 2.3.1.86), encoded by NOCYR_RS13120.
- NADPH + 2 H+ + (2E)-Tetradecenoyl-[acp] → NADP + Myristoyl-ACP in the cytosol. Tetradecanoyl-[acyl-carrier protein]:malonyl-CoA C-acyltransferase(decarboxylating, oxoacyl- and enoyl-reducing and thioester-hydrolysing) (EC 1.3.1.10, 2.3.1.85), encoded by NOCYR_RS12210 and NOCYR_RS19120 and NOCYR_RS18315.
- NADH + 2 H+ + (2E)-Decenoyl-[acp] → NAD + Decanoyl-ACP in the cytosol. Decanoyl-[acyl-carrier protein]:malonyl-CoA C-acyltransferase(decarboxylating, oxoacyl- and enoyl-reducing) (EC 1.3.1.9, 2.3.1.86), encoded by NOCYR_RS13120.
- NADPH + 2 H+ + (2E)-Decenoyl-[acp] → NADP + Decanoyl-ACP in the cytosol. Decanoyl-[acyl-carrier protein]:malonyl-CoA C-acyltransferase(decarboxylating, oxoacyl- and enoyl-reducing and thioester-hydrolysing) (EC 1.3.1.10, 2.3.1.85), encoded by NOCYR_RS12210 and NOCYR_RS19120 and NOCYR_RS18315.
- NADH + 2 H+ + But-2-enoyl-[acyl-carrier protein] → NAD + Butyryl-ACP in the cytosol. Butyryl-[acyl-carrier protein]:malonyl-CoA C-acyltransferase(decarboxylating, oxoacyl- and enoyl-reducing) (EC 1.3.1.9, 2.3.1.86), encoded by NOCYR_RS13120.
- NADH + H+ + (2E)-Octadecenoyl-[acp] ⇌ NAD + Stearoyl-[acyl-carrier protein] in the cytosol. rxn07579 (EC 1.3.1.-, 1.3.1.9), encoded by NOCYR_RS13120.
- ATP + CoA + hexadecenoate → PPi + AMP + Hexadecenoyl-CoA in the cytosol. fatty-acid--CoA ligase (hexadecenoate), peroxisomal, encoded by NOCYR_RS19300 and NOCYR_RS02600 and NOCYR_RS24770 and NOCYR_RS27390 and NOCYR_RS23340 and NOCYR_RS19720 and NOCYR_RS02725 and NOCYR_RS21130 and NOCYR_RS15300 and NOCYR_RS21185 and NOCYR_RS08060 and NOCYR_RS13930 and NOCYR_RS07430 and NOCYR_RS11585 and NOCYR_RS22115 and NOCYR_RS22185 and NOCYR_RS18025 and NOCYR_RS21125 and NOCYR_RS11935 and NOCYR_RS27415 and NOCYR_RS22425 and NOCYR_RS10070 and NOCYR_RS22390 and NOCYR_RS11340 and NOCYR_RS09875 and NOCYR_RS14055.
- NADPH + H+ + (2E)-Hexenoyl-[acp] → NADP + Hexanoyl-ACP in the cytosol. Hexanoyl-[acyl-carrier protein]:oxoacyl- and enoyl-reducing and thioester-hydrolysing) (EC 1.3.1.10, 1.3.1.39, 2.3.1.85), encoded by NOCYR_RS12210 and NOCYR_RS19120 and NOCYR_RS18315.
- NADH + H+ + (2E)-Octenoyl-[acp] → NAD + Octanoyl-ACP in the cytosol. Octanoyl-[acyl-carrier protein]:malonyl-CoA C-acyltransferase(decarboxylating, oxoacyl- and enoyl-reducing) (EC 1.3.1.9, 2.3.1.86), encoded by NOCYR_RS13120.
- ATP + CoA + Palmitate → PPi + AMP + H+ + Palmitoyl-CoA in the cytosol. Palmitate:CoA ligase (AMP-forming) (EC 6.2.1.3), encoded by NOCYR_RS19300 and NOCYR_RS02600 and NOCYR_RS24770 and NOCYR_RS27390 and NOCYR_RS23340 and NOCYR_RS19720 and NOCYR_RS02725 and NOCYR_RS21130 and NOCYR_RS15300 and NOCYR_RS21185 and NOCYR_RS08060 and NOCYR_RS13930 and NOCYR_RS07430 and NOCYR_RS11585 and NOCYR_RS22115 and NOCYR_RS22185 and NOCYR_RS18025 and NOCYR_RS21125 and NOCYR_RS11935 and NOCYR_RS27415 and NOCYR_RS22425 and NOCYR_RS10070 and NOCYR_RS11340 and NOCYR_RS22390 and NOCYR_RS09875 and NOCYR_RS14055.
- NADPH + H+ + (2E)-Hexadecenoyl-[acp] → NADP + hexadecanoyl-acp in the cytosol. Hexadecanoyl-[acyl-carrier protein:malonyl-CoA C-acyltransferase(decarboxylating, oxoacyl- and enoyl-reducing and thioester-hydrolysing) (EC 1.3.1.10, 2.3.1.85), encoded by NOCYR_RS12210 and NOCYR_RS19120 and NOCYR_RS18315.
- ATP + Acetyl-CoA + H2CO3 ⇌ ADP + Phosphate + H+ + Malonyl-CoA in the cytosol. Acetyl-CoA:carbon-dioxide ligase (ADP-forming) (EC 6.4.1.2), encoded by NOCYR_RS21540.
- NADPH + 2 H+ + (2E)-Dodecenoyl-[acp] → NADP + Dodecanoyl-ACP in the cytosol. Dodecanoyl-[acyl-carrier protein]: malonyl-CoA C-acyltransferase(decarboxylating, oxoacyl- and enoyl-reducing and thioester-hydrolysing) (EC 1.3.1.10, 1.3.1.39, 2.3.1.85), encoded by NOCYR_RS12210 and NOCYR_RS19120 and NOCYR_RS18315.
- NADH + H+ + (2E)-Hexadecenoyl-[acp] → NAD + hexadecanoyl-acp in the cytosol. Hexadecanoyl-[acyl-carrier protein]:malonyl-CoA C-acyltransferase(decarboxylating, oxoacyl- and enoyl-reducing) (EC 1.3.1.9, 2.3.1.86), encoded by NOCYR_RS13120.
- NADH + 2 H+ + (2E)-Tetradecenoyl-[acp] → NAD + Myristoyl-ACP in the cytosol. Tetradecanoyl-[acyl-carrier protein]:malonyl-CoA C-acyltransferase(decarboxylating, oxoacyl- and enoyl-reducing) (EC 1.3.1.9, 2.3.1.86), encoded by NOCYR_RS13120.
- NADPH + H+ + (2E)-Octenoyl-[acp] → NADP + Octanoyl-ACP in the cytosol. Octanoyl-[acyl-carrier protein]:malonyl-CoA C-acyltransferase(decarboxylating, oxoacyl- and enoyl-reducing and thioester-hydrolysing) (EC 1.3.1.10, 1.3.1.39, 2.3.1.85), encoded by NOCYR_RS12210 and NOCYR_RS19120 and NOCYR_RS18315.
- NADH + H+ + (2E)-Hexenoyl-[acp] → NAD + Hexanoyl-ACP in the cytosol. Hexanoyl-[acyl-carrier protein]:malonyl-CoA C-acyltransferase(decarboxylating, oxoacyl- and enoyl-reducing) (EC 1.3.1.9, 2.3.1.86), encoded by NOCYR_RS13120.

Subsystem: Fatty acid biosynthesis